GCA_029023785.1 (dienerlab/2026_strain_course): L-isoleucine biosynthesis III
Organism: an organism or community that the file does not name
11 reactions and 6 genes.

- H+ + Methyloxaloacetate -> CO2 + 2-Oxobutyrate in the cytosol. methyloxaloacetate carboxy-lyase (2-oxobutanoate-forming) (EC 4.1.1.112), encoded by CP118955_1_1426. KEGG R00995; MetaNetX MNXR106780.
- 2-Hydroxyethyl-ThPP + 2-Oxobutyrate <-> TPP + 2-Aceto-2-hydroxybutanoate in the cytosol. (S)-2-Aceto-2-hydroxybutanoate pyruvate-lyase (carboxylating) (EC 2.2.1.6), encoded by CP118955_1_17 or CP118955_1_873.
- H+ + Pyruvate + TPP -> CO2 + 2-Hydroxyethyl-ThPP in the cytosol. pyruvate:thiamin diphosphate acetaldehydetransferase (decarboxylating) (EC 2.2.1.6), encoded by CP118955_1_1435 and CP118955_1_1436 and (CP118955_1_17 or CP118955_1_873). KEGG R00014; MetaNetX MNXR102428.
- ALCTT + TPP <-> Pyruvate + 2-Hydroxyethyl-ThPP in the cytosol. 2-Acetolactate pyruvate-lyase (carboxylating) (EC 2.2.1.6), encoded by CP118955_1_17 or CP118955_1_873. KEGG R03050; MetaNetX MNXR107912.
- H+ + 2 Pyruvate -> CO2 + ALCTT in the cytosol. pyruvate:pyruvate acetaldehydetransferase (decarboxylating) (EC 2.2.1.6), encoded by CP118955_1_17 or CP118955_1_873. KEGG R00006; MetaNetX MNXR106335.
- H+ + Pyruvate + 2-Oxobutyrate -> CO2 + 2-Aceto-2-hydroxybutanoate in the cytosol. pyruvate:2-oxobutanoate acetaldehydetransferase (decarboxylating) (EC 2.2.1.6), encoded by CP118955_1_17 or CP118955_1_873.
- H+ + 2 Pyruvate -> CO2 + (2S)-2-hydroxy-2-methyl-3-oxobutanoate in the cytosol. pyruvate:pyruvate acetaldehydetransferase (decarboxylating) (EC 2.2.1.6), encoded by CP118955_1_17 or CP118955_1_873.
- TPP + (2S)-2-hydroxy-2-methyl-3-oxobutanoate <-> Pyruvate + 2-Hydroxyethyl-ThPP in the cytosol. (S)-2-Acetolactate pyruvate-lyase (carboxylating) (EC 2.2.1.6), encoded by CP118955_1_17 or CP118955_1_873.
- 2-Oxoglutarate + L-Leucine <-> L-Glutamate + 4MOP in the cytosol. L-Leucine:2-oxoglutarate aminotransferase (EC 2.6.1.42), encoded by CP118955_1_1358. KEGG R01090; MetaNetX MNXR96229.
- 2-Oxoglutarate + L-Valine <-> L-Glutamate + 3-Methyl-2-oxobutanoate in the cytosol. L-Valine:2-oxoglutarate aminotransferase (EC 2.6.1.42), encoded by CP118955_1_1358. KEGG R01214; MetaNetX MNXR96230.
- 2-Oxoglutarate + L-Isoleucine <-> L-Glutamate + 3MOP in the cytosol. L-Isoleucine:2-oxoglutarate aminotransferase (EC 2.6.1.42), encoded by CP118955_1_1358. KEGG R02199; MetaNetX MNXR96228.

Genes: CP118955_1_17, CP118955_1_873, CP118955_1_1435, CP118955_1_1436, CP118955_1_1426, CP118955_1_1358